Oxidative Phosphorylation in Prevotella dentalis DSM 3688
Subsystem of KBase model GCF_000242335.1, a genome-scale metabolic model of Prevotella dentalis DSM 3688. It holds 5 reactions and 6 genes.
The model file names no subsystems; reactions are grouped by the subsystem or pathway that their identifiers have in BiGG, VMH, KEGG or MetaCyc, so a group may be only a fragment of its pathway.

1. hydrogenase (ubiquinone-8: 2 protons), EC 1.18.99.1
   2 H+ [cytosol] + H2 [cytosol] + Ubiquinone-8 [cytosol] → 2 H+ [extracellular space] + Ubiquinol-8 [cytosol]
   Genes: PREDE_RS10950

2. succinate dehyrdogenase
   FADH2 + Ubiquinone-8 → FAD + H+ + Ubiquinol-8  (cytosol)
   Genes: PREDE_RS07225 and PREDE_RS07230

3. quinone reductase, EC 1.6.5.2, 1.6.5.3
   NADH + H+ + 2-Demethylmenaquinone 8 → NAD + 2-Demethylmenaquinol 8  (cytosol)
   Genes: PREDE_RS11520

4. NADH dehydrogenase (menaquinone-8 & 0 protons), EC 1.6.5.3
   NADH + H+ + Menaquinone 8 → NAD + Menaquinol 8  (cytosol)
   Genes: PREDE_RS11520

5. cytochrome oxidase bd (menaquinol-8: 2 protons)
   0.5 O2 [cytosol] + 2 H+ [cytosol] + Menaquinol 8 [cytosol] → H2O [cytosol] + 2 H+ [extracellular space] + Menaquinone 8 [cytosol]
   Genes: PREDE_RS10950 or PREDE_RS10955 or PREDE_RS07220

Genes: PREDE_RS10950, PREDE_RS07225, PREDE_RS07230, PREDE_RS11520, PREDE_RS10955, PREDE_RS07220